One subsystem of bin42.fa_assembly.RAST.mdl (vicru93/Community-scale-metabolic-modelling-in-AD), a genome-scale metabolic model of an organism or community that the file does not name: 4 reactions and 8 genes.
The model file names no subsystems; reactions are grouped by the subsystem or pathway that their identifiers have in BiGG, VMH, KEGG or MetaCyc, so a group may be only a fragment of its pathway.

1. N-Acetyl-D-glucosamine(anhydrous)N-Acetylmuramyl-tripeptide amidase
   H2O + N-Acetyl-D-glucosamine(anhydrous)N-Acetylmuramyl-tripeptide <-> L-alanine-D-glutamate-meso-2,6-diaminoheptanedioate + N-Acetyl-D-glucosamine(anhydrous)N-Acetylmuramic acid  (cytosol)
   Genes: bin42.fa_assembly.RAST.CDS.1660_mRNA and bin42.fa_assembly.RAST.CDS.170_mRNA and bin42.fa_assembly.RAST.CDS.591 and bin42.fa_assembly.RAST.CDS.1611_mRNA and bin42.fa_assembly.RAST.CDS.170 and bin42.fa_assembly.RAST.CDS.1611 and bin42.fa_assembly.RAST.CDS.1660 and bin42.fa_assembly.RAST.CDS.591_mRNA
   MetaNetX MNXR95543

2. anhydrous-N-Acetylmuramyl-tripeptide amidase
   H2O + 1,6-anhydrous-N-Acetylmuramyl-tripeptide <-> L-alanine-D-glutamate-meso-2,6-diaminoheptanedioate + 1,6-anhydrous-N-Acetylmuramate  (cytosol)
   Genes: bin42.fa_assembly.RAST.CDS.1660_mRNA and bin42.fa_assembly.RAST.CDS.170_mRNA and bin42.fa_assembly.RAST.CDS.591 and bin42.fa_assembly.RAST.CDS.1611_mRNA and bin42.fa_assembly.RAST.CDS.170 and bin42.fa_assembly.RAST.CDS.1611 and bin42.fa_assembly.RAST.CDS.1660 and bin42.fa_assembly.RAST.CDS.591_mRNA
   MetaNetX MNXR95792

3. anhydrous-N-Acetylmuramyl-tetrapeptide amidase
   H2O + 1,6-anhydrous-N-Acetylmuramyl-tetrapeptide <-> L-alanine-D-glutamate-meso-2,6-diaminoheptanedioate-D-alanine + 1,6-anhydrous-N-Acetylmuramate  (cytosol)
   Genes: bin42.fa_assembly.RAST.CDS.1660_mRNA and bin42.fa_assembly.RAST.CDS.170_mRNA and bin42.fa_assembly.RAST.CDS.591 and bin42.fa_assembly.RAST.CDS.1611_mRNA and bin42.fa_assembly.RAST.CDS.170 and bin42.fa_assembly.RAST.CDS.1611 and bin42.fa_assembly.RAST.CDS.1660 and bin42.fa_assembly.RAST.CDS.591_mRNA
   MetaNetX MNXR95793

4. N-Acetyl-D-glucosamine(anhydrous)N-Acetylmuramyl-tetrapeptide amidase
   H2O + N-Acetyl-D-glucosamine(anhydrous)N-Acetylmuramyl-tetrapeptide <-> L-alanine-D-glutamate-meso-2,6-diaminoheptanedioate-D-alanine + N-Acetyl-D-glucosamine(anhydrous)N-Acetylmuramic acid  (cytosol)
   Genes: bin42.fa_assembly.RAST.CDS.1660_mRNA and bin42.fa_assembly.RAST.CDS.170_mRNA and bin42.fa_assembly.RAST.CDS.591 and bin42.fa_assembly.RAST.CDS.1611_mRNA and bin42.fa_assembly.RAST.CDS.170 and bin42.fa_assembly.RAST.CDS.1611 and bin42.fa_assembly.RAST.CDS.1660 and bin42.fa_assembly.RAST.CDS.591_mRNA
   MetaNetX MNXR95546

Genes: bin42.fa_assembly.RAST.CDS.1660_mRNA, bin42.fa_assembly.RAST.CDS.170_mRNA, bin42.fa_assembly.RAST.CDS.591, bin42.fa_assembly.RAST.CDS.1611_mRNA, bin42.fa_assembly.RAST.CDS.170, bin42.fa_assembly.RAST.CDS.1611, bin42.fa_assembly.RAST.CDS.1660, bin42.fa_assembly.RAST.CDS.591_mRNA

Subsystem: Murein Recycling